Serratia_liquefaciens_S38_bc38_testmultiplegenomes (TheMEMOLab/SalmonMicrobialGenomeAtlas_SMGA): Inositol phosphate metabolism
Organism: Serratia liquefaciens
5 reactions and 7 genes.
The model file names no subsystems; reactions are grouped by the subsystem or pathway that their identifiers have in BiGG, VMH, KEGG or MetaCyc, so a group may be only a fragment of its pathway.

reaction | equation | compartment | EC | gene rule | PMID
1D myo Inositol 1 phosphate phosphohydrolase | H2O + 1D-myo-Inositol 1-phosphate -> Phosphate + Myo-Inositol | cytosol | 3.1.3.25 | Serratia_liquefaciens_S38_bc38__testmultiplegenomes.RAST.CDS.4220 or Serratia_liquefaciens_S38_bc38__testmultiplegenomes.RAST.CDS.4833 | -
1D myo Inositol 4 phosphate phosphohydrolase | H2O + 1D-myo-Inositol 4-phosphate -> Phosphate + Myo-Inositol | cytosol | 3.1.3.25 | Serratia_liquefaciens_S38_bc38__testmultiplegenomes.RAST.CDS.4220 or Serratia_liquefaciens_S38_bc38__testmultiplegenomes.RAST.CDS.4833 | -
2 4 63 5 Pentahydroxycyclohexanone hydro lyase | 2-Inosose -> H2O + D-2,3-Diketo 4-deoxy-epi-inositol | cytosol | 4.2.1.44 | Serratia_liquefaciens_S38_bc38__testmultiplegenomes.RAST.CDS.855 or Serratia_liquefaciens_S38_bc38__testmultiplegenomes.RAST.CDS.379 or Serratia_liquefaciens_S38_bc38__testmultiplegenomes.RAST.CDS.3279 | -
5 Deoxy glucuranate isomerase | 5dgclur <-> 2-Deoxy-5-keto-D-gluconic acid | cytosol | 5.3.1.- | Serratia_liquefaciens_S38_bc38__testmultiplegenomes.RAST.CDS.3273 | -
ATP 5 dehydro 2 deoxy D gluconate 6 phosphotransferase | ATP + 2-Deoxy-5-keto-D-gluconic acid -> H+ + ADP + 2-Deoxy-5-keto-D-gluconic acid 6-phosphate | cytosol | 2.7.1.92 | Serratia_liquefaciens_S38_bc38__testmultiplegenomes.RAST.CDS.3275 | -